One subsystem of bin.2 (chinnyy/Gapseq_sponge_MAGs), a genome-scale metabolic model of an organism or community that the file does not name: 3 reactions and 1 gene.
The model file names no subsystems; reactions are grouped by the subsystem or pathway that their identifiers have in BiGG, VMH, KEGG or MetaCyc, so a group may be only a fragment of its pathway.

1. UDPglucose:D-glucose-6-phosphate 1-alpha-D-glucosyltransferase, EC 2.4.1.15
   UDP-glucose + D-glucose-6-phosphate ⇌ UDP + Trehalose 6-phosphate  (cytosol)
   Genes: contig_16_1753927_1752536

2. UDP-glucose:D-glucose-6-phosphate 1-alpha-D-glucosyltransferase, EC 2.4.1.15
   UDP-glucose + beta-D-Glucose 6-phosphate ⇌ UDP + Trehalose 6-phosphate  (cytosol)
   Genes: contig_16_1753927_1752536

3. UDPglucose:D-glucose-6-phosphate 1-alpha-D-glucosyltransferase, EC 2.4.1.15
   UDP-glucose + 6-O-phosphonato-alpha-D-glucopyranose ⇌ UDP + Trehalose 6-phosphate  (cytosol)
   Genes: contig_16_1753927_1752536

Subsystem: trehalose biosynthesis I